193567.3 (emmamglass/PATHGENN): Galactose metabolism
Organism: Streptococcus pyogenes SSI-1
17 reactions and 33 genes.
The model file names no subsystems; reactions are grouped by the subsystem or pathway that their identifiers have in BiGG, VMH, KEGG or MetaCyc, so a group may be only a fragment of its pathway.
Gene identifiers with a prefix, such as spg:SpyM3_1654, appear to be sequence matches in KEGG and can belong to other species.

reaction | equation | compartment | EC | gene rule | PMID
rxn15459_c: Protein-N(pai)-phosphohistidine:sugar N(pai)-phosphotransferase | beta-Lactose + Protein N-pros-phosphohistidine ⇌ Lactose-6-phosphate + Protein histidine | cytosol | 2.7.1.69 | spg:SpyM3_1654 or erm:EYR00_14535 or smu:SMU_1492 or ssch:LH95_06740 or spy:SPy_1918 or sha:SH0846 or eft:M395_00605 | -
rxn02332_c: Lactose 6-phosphate 6-phosphogalactohydrolase | H2O + Lactose-6-phosphate ⇌ beta-D-Glucose + 6-Phospho-D-galactose | cytosol | 3.2.1.85 | spg:SpyM3_1653 | -
rxn02318_c: D-Galactose 6-phosphate ketol-isomerase | 6-Phospho-D-galactose ⇌ D-Tagatose 6-phosphate | cytosol | 5.3.1.26 | spg:SpyM3_1658 or spg:SpyM3_1484 or spm:spyM18_1991 or spg:SpyM3_1485 | -
rxn33087_c: ATP:D-tagatose-6-phosphate 1-phosphotransferase | D-Tagatose 6-phosphate + ATP ⇌ D-Tagatose 1,6-biphosphate + ADP + H+ | cytosol | 2.7.1.11, 2.7.1.144, 2.7.1.56 | spi:MGAS10750_Spy1509 or spg:SpyM3_1657 or soz:Spy49_1323c or spg:SpyM3_0913 | -
rxn00787_c: D-Tagatose 1,6-Bisphosphate D-Glyceraldehyde-3-Phosphate-Lyase (Glycerone-Phosphate-Forming) | D-Tagatose 1,6-biphosphate ⇌ Glycerone-phosphate + Glyceraldehyde3-phosphate | cytosol | 4.1.2.40 | spg:SpyM3_1656 or sps:SPs0385 or sus:Acid_1436 | -
rxn32803_c: CTP:D-Tagatose 6-phosphate 1-phosphotransferase | CTP + D-Tagatose 6-phosphate ⇌ H+ + CDP + D-Tagatose 1,6-biphosphate | cytosol | 2.7.1.11 | spg:SpyM3_0913 | -
rxn32571_c: ITP:D-Tagatose 6-phosphate 1-phosphotransferase | ITP + D-Tagatose 6-phosphate ⇌ H+ + IDP + D-Tagatose 1,6-biphosphate | cytosol | 2.7.1.11 | spg:SpyM3_0913 | -
rxn32492_c: UTP:D-Tagatose 6-phosphate 1-phosphotransferase | UTP + D-Tagatose 6-phosphate ⇌ UDP + H+ + D-Tagatose 1,6-biphosphate | cytosol | 2.7.1.11 | spg:SpyM3_0913 | -
rxn06934_c: Protein-N(pai)-phosphohistidine:sugar N(pai)-phosphotransferase | Dulcose + Protein N-pros-phosphohistidine ⇌ Galactitol 1-phosphate + Protein histidine | cytosol | 2.7.1.69 | eri:EEI45_00935 or mhg:MHY_05660 or laca:LAC1533_1953 | -
rxn15728_c: Protein-N(pai)-phosphohistidine:N-Acetyl-D-galactosamine N(pai)-phosphotransferase | N-Acetyl-beta-D-galactosamine + Protein N-pros-phosphohistidine ⇌ N-Acetyl-D-galactosamine 6-phosphate + Protein histidine | cytosol | 2.7.1.69 | spg:SpyM3_0445 or spg:SpyM3_0444 or spg:SpyM3_0443 or spg:SpyM3_0447 | -
rxn11879_c: Protein-N(Pai)-Phosphohistidine:D-Galactosamine N(Pai)-Phosphotransferase | D-Chondrosamine + Protein N-pros-phosphohistidine ⇌ D-Galactosamine 6-phosphate + Protein histidine | cytosol | 2.7.1.69 | ppe:PEPE_0171 or spg:SpyM3_0447 | -
rxn33488_c: Sucrose Alpha-Glucohydrolase | H2O + Sucrose ⇌ D-Fructose + ALPHA-D-GLUCOSE | cytosol | 3.2.1.10, 3.2.1.20, 3.2.1.26 | tur:AT726_07565 or spg:SpyM3_1570 or kpj:N559_3834 | -
rxn33560_c: Stachyose Fructohydrolase | Stachyose + H2O ⇌ Manninotriose + D-Fructose | cytosol | 3.2.1.26 | spg:SpyM3_1570 or kpj:N559_3834 | -
rxn31954_c: Raffinose Fructohydrolase | Melitose + H2O ⇌ Melibiose + D-Fructose | cytosol | 3.2.1.26 | spg:SpyM3_1570 or kpj:N559_3834 | -
rxn35560_c: Lactose galactohydrolase | H2O + beta-Lactose ⇌ beta D-Galactose + ALPHA-D-GLUCOSE | cytosol | 3.2.1.108 | sps:SPs0576 | -
rxn07043_c: Galactan Galactohydrolase | H2O → beta D-Galactose | cytosol | 3.2.1.145, 3.2.1.23 | sps:SPs0576 or arh:AHiyo8_44430 | -
rxn00701_c: UDPglucose:alpha-D-galactose-1-phosphate uridylyltransferase | D-Galactose 1-phosphate + UDP-glucose ⇌ UDP-galactose + Glucose-1-phosphate | cytosol | 2.7.7.12 | efc:EFAU004_01743 | -

Genes: spg:SpyM3_1654, erm:EYR00_14535, smu:SMU_1492, ssch:LH95_06740, spy:SPy_1918, sha:SH0846, eft:M395_00605, spi:MGAS10750_Spy1509, spg:SpyM3_1657, soz:Spy49_1323c, spg:SpyM3_0913, spg:SpyM3_1656, sps:SPs0385, sus:Acid_1436, spg:SpyM3_1658, spg:SpyM3_1484, spm:spyM18_1991, spg:SpyM3_1485, eri:EEI45_00935, mhg:MHY_05660, laca:LAC1533_1953, tur:AT726_07565, spg:SpyM3_1570, kpj:N559_3834, sps:SPs0576, arh:AHiyo8_44430, spg:SpyM3_0445, spg:SpyM3_0444, spg:SpyM3_0443, spg:SpyM3_0447, ppe:PEPE_0171, spg:SpyM3_1653, efc:EFAU004_01743